One subsystem of SRR9220012.asm1 (Gibbons-Lab/2021_microbiome_course_data), a genome-scale metabolic model of an organism or community that the file does not name: 16 reactions and 16 genes.
The model file names no subsystems; reactions are grouped by the subsystem or pathway that their identifiers have in BiGG, VMH, KEGG or MetaCyc, so a group may be only a fragment of its pathway.

1. Tetrahydrodipicolinate acetyltransferase, EC 2.3.1.-, 2.3.1.89
   Acetyl-CoA + H2O + 2,3,4,5-Tetrahydrodipicolinate <-> N Acetyl L 2 amino 6 oxopimelate + CoA  (cytosol)
   Genes: k141_91_58

2. Acetyl L L diaminopimelate aminotransferase
   N Acetyl L 2 amino 6 oxopimelate + L-Glutamate -> N6 Acetyl LL 2 6 diaminopimelate + 2-Oxoglutarate  (cytosol)
   Genes: k141_49_20

3. N6 acetyl LL 2 6 diaminoheptanedioate amidohydrolase
   N6 Acetyl LL 2 6 diaminopimelate + H2O <-> LL-2,6-Diaminoheptanedioate + Acetate  (cytosol)
   Genes: k141_23_164

4. Histidinol phosphate transaminase, EC 2.6.1.9
   L-Glutamate + 3-(Imidazol-4-yl)-2-oxopropyl phosphate <-> 2-Oxoglutarate + L-Histidinol phosphate  (cytosol)
   Genes: k141_59_222

5. Ornithine transaminase, EC 2.6.1.13
   2-Oxoglutarate + L Ornithine -> L-Glutamate 5-semialdehyde + L-Glutamate  (cytosol)
   Genes: k141_20_459

6. Gamma glutamyltransferase, EC 3.4.19.13
   Reduced glutathione + H2O <-> Cys Gly + L-Glutamate  (extracellular space)
   Genes: k141_26_89

7. Imidazole glycerol 3 phosphate synthase, EC 2.4.2.-, 4.1.3.-
   L-Glutamine + 5-[(5-phospho-1-deoxyribulos-1-ylamino)methylideneamino]-1-(5-phosphoribosyl)imidazole-4-carboxamide -> 5-Amino-1-(5-Phospho-D-ribosyl)imidazole-4-carboxamide + D-erythro-1-(Imidazol-4-yl)glycerol 3-phosphate + L-Glutamate + H+  (cytosol)
   Genes: k141_59_218 or (k141_59_218 and k141_59_220)

8. Imidazoleglycerol phosphate dehydratase, EC 4.2.1.19
   D-erythro-1-(Imidazol-4-yl)glycerol 3-phosphate -> H2O + 3-(Imidazol-4-yl)-2-oxopropyl phosphate  (cytosol)
   Genes: k141_59_221

9. L methionine S oxide reductase  trdrd, EC 1.8.4.13, 1.8.4.14
   L Methionine S oxide + Reduced thioredoxin -> H2O + L-Methionine + Oxidized thioredoxin  (cytosol)
   Genes: k141_76_17

10. L methionine R oxide  H2O2
   Hydrogen peroxide + L-Methionine -> H2O + L methionine R oxide  (cytosol)
   Genes: k141_42_193

11. L methionine R oxide reductase  trdrd
   L methionine R oxide + Reduced thioredoxin -> H2O + L-Methionine + Oxidized thioredoxin  (cytosol)
   Genes: k141_42_193

12. Ornithine carbamoyltransferase, EC 2.1.3.3
   Carbamoyl phosphate + L Ornithine <-> L-Citrulline + H+ + Phosphate  (cytosol)
   Genes: k141_16_15 or k141_16_21

13. Phosphoribosyl AMP cyclohydrolase, EC 3.5.4.19
   H2O + 1-(5-Phosphoribosyl)-AMP -> 1-(5-Phosphoribosyl)-5-[(5-phosphoribosylamino)methylideneamino]imidazole-4-carboxamide  (cytosol)
   Genes: k141_59_217

14. O succinylhomoserine lyase  methanethiol, EC 4.2.99.9
   Methanethiol + O-Succinyl-L-homoserine -> H+ + L-Methionine + Succinate  (cytosol)
   Genes: k141_0_72

15. Tryptophanase  L cysteine, EC 4.4.1.1, 4.4.1.28, 4.4.1.8
   L-Cysteine + H2O -> Hydrogen sulfide + Ammonium + Pyruvate  (cytosol)
   Genes: k141_0_72

16. 2 keto 4 methylthiobutyrate transamination
   2-keto-4-methylthiobutyrate + L-Aspartate -> L-Methionine + Oxaloacetate  (cytosol)
   Genes: k141_21_18

Subsystem: Amino acids and related molecules